AGORA2 Providencia stuartii FDAARGOS 87: Glutamate metabolism
Organism: Providencia stuartii FDAARGOS 87
8 reactions and 10 genes.
Reactions are grouped by the subsystem they have in other AGORA2 strains.

1. 1-pyrroline-5-carboxylate dehydrogenase (P5CD), EC 1.5.1.12
   1-Pyrroline-5-carboxylate + 2 Water + Nicotinamide adenine dinucleotide => L-glutamate + proton + Nicotinamide adenine dinucleotide - reduced  (cytoplasm)
   Genes: Providencia_stuartii_FDAARGOS_87__.RAST.CDS.4039
   MetaNetX MNXR69619

2. Glutamine Synthetase (GLNS), EC 6.3.1.2
   ATP + L-glutamate + Ammonium => ADP + L-glutamine + proton + hydrogenphosphate  (cytoplasm)
   Genes: Providencia_stuartii_FDAARGOS_87__.RAST.CDS.2260
   Rhea 16172; KEGG R00253; MetaNetX MNXR100024

3. glutaminase (GLUN), EC 1.4.1.13, 1.4.7.1, 3.5.1.2, 3.5.1.38, 4.3.3.6, 6.3.4.2, 6.3.5.2, 6.3.5.4, 6.3.5.5
   L-glutamine + Water => L-glutamate + Ammonium  (cytoplasm)
   Genes: Providencia_stuartii_FDAARGOS_87__.RAST.CDS.1577 or Providencia_stuartii_FDAARGOS_87__.RAST.CDS.995
   Rhea 15892; KEGG R00256; MetaNetX MNXR100030

4. glutamate dehydrogenase (NADP) (GLUDy), EC 1.4.1.4
   L-glutamate + Water + Nicotinamide adenine dinucleotide phosphate <=> 2-Oxoglutarate + proton + Nicotinamide adenine dinucleotide phosphate - reduced + Ammonium  (cytoplasm)
   Genes: Providencia_stuartii_FDAARGOS_87__.RAST.CDS.2425 or Providencia_stuartii_FDAARGOS_87__.RAST.CDS.2436
   MetaNetX MNXR82980

5. D-alanine transaminase (ALATA_D), EC 2.6.1.21
   2-Oxoglutarate + D-alanine <=> D-Glutamate + Pyruvate  (cytoplasm)
   Genes: Providencia_stuartii_FDAARGOS_87__.RAST.CDS.763
   MetaNetX MNXR629

6. glutamate racemase (GLUR), EC 5.1.1.3
   D-Glutamate <=> L-glutamate  (cytoplasm)
   Genes: Providencia_stuartii_FDAARGOS_87__.RAST.CDS.2696
   MetaNetX MNXR31606

7. L-Glutamate:NADP+ oxidoreductase (transaminating) (GLUOX), EC 1.4.1.13
   2 L-glutamate + Nicotinamide adenine dinucleotide phosphate <=> 2-Oxoglutarate + L-glutamine + proton + Nicotinamide adenine dinucleotide phosphate - reduced  (cytoplasm)
   Genes: Providencia_stuartii_FDAARGOS_87__.RAST.CDS.3285 and Providencia_stuartii_FDAARGOS_87__.RAST.CDS.3286
   MetaNetX MNXR31609

8. 1-pyrroline-5-carboxylate dehydrogenase (PUTA3), EC 1.5.1.12
   L-Glutamate 5-semialdehyde + Water + Nicotinamide adenine dinucleotide => L-glutamate + 2 proton + Nicotinamide adenine dinucleotide - reduced  (cytoplasm)
   Genes: Providencia_stuartii_FDAARGOS_87__.RAST.CDS.4039
   MetaNetX MNXR32297